L_lactis_NZ9000 (DriesClose/Validation-PaRMMoSaHN), a genome-scale metabolic model of an organism or community that the file does not name: subsystems with one or two reactions (part 4 of 4)

- NAD + Formaldehyde + Mycothiol <=> H+ + NADH + S-Formylmycothiol in the cytosol. formaldehyde:NAD+ oxidoreductase (mycothiol-formylating) (EC 1.1.1.306, 1.2.1.66), no gene assigned.
- NAD + (1S,2R,3R,4S,5S,6R)-2,3,4,5,6-pentahydroxycyclohexyl 2-{[N-acetyl-S-(hydroxymethyl)-L-cysteinyl]amino}-2-deoxy-alpha-D-glucopyranoside <=> H+ + NADH + S-Formylmycothiol in the cytosol. S-(hydroxymethyl)mycothiol:NAD+ oxidoreductase (EC 1.1.1.306, 1.2.1.66), no gene assigned.
Subsystem: formaldehyde oxidation III (mycothiol-dependent)

- NAD + Formaldehyde + Mycothiol <=> H+ + NADH + S-Formylmycothiol in the cytosol. formaldehyde:NAD+ oxidoreductase (mycothiol-formylating) (EC 1.1.1.306, 1.2.1.66), no gene assigned.
- NAD + (1S,2R,3R,4S,5S,6R)-2,3,4,5,6-pentahydroxycyclohexyl 2-{[N-acetyl-S-(hydroxymethyl)-L-cysteinyl]amino}-2-deoxy-alpha-D-glucopyranoside <=> H+ + NADH + S-Formylmycothiol in the cytosol. S-(hydroxymethyl)mycothiol:NAD+ oxidoreductase (EC 1.1.1.306, 1.2.1.66), no gene assigned.
Subsystem: formaldehyde oxidation V (bacillithiol-dependent)

- L-Arginine + Glyceraldehyde3-phosphate => Phosphate + H+ + L-N2-(2-Carboxyethyl)arginine in the cytosol. rxn03762 (EC 2.5.1.66), encoded by KDHFCO_06690 or KDHFCO_06850.
Subsystem: clavulanate biosynthesis

- ADC => H+ + Pyruvate + ABEE in the cytosol. 4-amino-4-deoxychorismate pyruvate-lyase (EC 4.1.3.38), encoded by KDHFCO_06035.
Subsystem: 4-aminobenzoate biosynthesis II

- 2 H+ + NADPH + Acetoacetyl-CoA => NADP + 3-Hydroxybutanoyl-CoA in the cytosol. (S)-3-Hydroxybutanoyl-CoA:NADP+ oxidoreductase (EC 1.1.1.36), encoded by KDHFCO_09250.
Subsystem: PYR-TO-BUT-NADPH

- 2 H+ + NADH + FMN => NAD + FMNH2 in the cytosol. FMNH2:NAD+ oxidoreductase (EC 1.5.1.39), encoded by KDHFCO_02975.
Subsystem: dibenzothiophene desulfurization

- 2 H+ + NADPH + FMN => NADP + FMNH2 in the cytosol. FMNH2:NADP+ oxidoreductase (EC 1.5.1.38), encoded by KDHFCO_02975.
Subsystem: two-component alkanesulfonate monooxygenase

- NAD + 2 Mycothiol <=> H+ + NADH + Mycothione in the cytosol. mycothiol:NAD+ oxidoreductase (EC 1.8.1.15), encoded by KDHFCO_00385.
- NADP + 2 Mycothiol <=> H+ + NADPH + Mycothione in the cytosol. mycothiol:NADP+ oxidoreductase (EC 1.8.1.15), encoded by KDHFCO_00385.
Subsystem: mycothiol oxidation

- L-Glutamate + L-Aspartate4-semialdehyde <=> 2-Oxoglutarate + L-2,4-Diaminobutyrate in the cytosol. L-2,4-diaminobutyrate:2-oxoglutarate 4-aminotransferase (EC 2.6.1.76), encoded by KDHFCO_09125.
Subsystem: pyoverdine I biosynthesis

- L-Glutamate + L-Aspartate4-semialdehyde <=> 2-Oxoglutarate + L-2,4-Diaminobutyrate in the cytosol. L-2,4-diaminobutyrate:2-oxoglutarate 4-aminotransferase (EC 2.6.1.76), encoded by KDHFCO_09125.
Subsystem: rhizobactin 1021 biosynthesis

- L-Glutamate + L-Aspartate4-semialdehyde <=> 2-Oxoglutarate + L-2,4-Diaminobutyrate in the cytosol. L-2,4-diaminobutyrate:2-oxoglutarate 4-aminotransferase (EC 2.6.1.76), encoded by KDHFCO_09125.
Subsystem: ectoine degradation

- L-Glutamate + L-Aspartate4-semialdehyde <=> 2-Oxoglutarate + L-2,4-Diaminobutyrate in the cytosol. L-2,4-diaminobutyrate:2-oxoglutarate 4-aminotransferase (EC 2.6.1.76), encoded by KDHFCO_09125.
Subsystem: baumannoferrin biosynthesis

- NAD + S-(Hydroxymethyl)glutathione => H+ + NADH + S-Formylglutathione in the cytosol. S-(hydroxymethyl)glutathione dehydrogenase (EC 1.1.1.284), encoded by KDHFCO_04990.
- NADP + S-(Hydroxymethyl)glutathione => H+ + NADPH + S-Formylglutathione in the cytosol. S-(hydroxymethyl)glutathione:NADP+ oxidoreductase (EC 1.1.1.284), encoded by KDHFCO_04990.
Subsystem: formaldehyde oxidation II (glutathione-dependent)

- NAD + S-(Hydroxymethyl)glutathione => H+ + NADH + S-Formylglutathione in the cytosol. S-(hydroxymethyl)glutathione dehydrogenase (EC 1.1.1.284), encoded by KDHFCO_04990.
- NADP + S-(Hydroxymethyl)glutathione => H+ + NADPH + S-Formylglutathione in the cytosol. S-(hydroxymethyl)glutathione:NADP+ oxidoreductase (EC 1.1.1.284), encoded by KDHFCO_04990.
Subsystem: protein S-nitrosylation and denitrosylation

- Acetyl-CoA + carboxybiotin => Malonyl-CoA + BIOT in the cytosol. Acetyl-CoA carbon-dioxide ligase (EC 2.1.3.15), encoded by KDHFCO_09220 and KDHFCO_09225.
- Acetyl-CoA + Carboxybiotin-carboxyl-carrier protein => Malonyl-CoA + Holo-[carboxylase] in the cytosol. Acetyl-CoA:carbon-dioxide ligase (ADP-forming) (EC 2.1.3.15), encoded by KDHFCO_09220 and KDHFCO_09225.
Subsystem: candicidin biosynthesis

- Malonyl-CoA + ACP => CoA + Malonyl-acyl-carrierprotein- in the cytosol. Malonyl-CoA:[acyl-carrier-protein] S-malonyltransferase (EC 2.3.1.39), encoded by KDHFCO_09255 or KDHFCO_09475.
Subsystem: mycobactin biosynthesis

- Malonyl-CoA + ACP => CoA + Malonyl-acyl-carrierprotein- in the cytosol. Malonyl-CoA:[acyl-carrier-protein] S-malonyltransferase (EC 2.3.1.39), encoded by KDHFCO_09255 or KDHFCO_09475.
Subsystem: fatty acid biosynthesis (plant mitochondria)

- Malonyl-CoA + ACP => CoA + Malonyl-acyl-carrierprotein- in the cytosol. Malonyl-CoA:[acyl-carrier-protein] S-malonyltransferase (EC 2.3.1.39), encoded by KDHFCO_09255 or KDHFCO_09475.
Subsystem: mupirocin biosynthesis

- Malonyl-CoA + ACP => CoA + Malonyl-acyl-carrierprotein- in the cytosol. Malonyl-CoA:[acyl-carrier-protein] S-malonyltransferase (EC 2.3.1.39), encoded by KDHFCO_09255 or KDHFCO_09475.
Subsystem: bryostatin biosynthesis

- Malonyl-CoA + ACP => CoA + Malonyl-acyl-carrierprotein- in the cytosol. Malonyl-CoA:[acyl-carrier-protein] S-malonyltransferase (EC 2.3.1.39), encoded by KDHFCO_09255 or KDHFCO_09475.
Subsystem: pederin biosynthesis

- Malonyl-CoA + ACP => CoA + Malonyl-acyl-carrierprotein- in the cytosol. Malonyl-CoA:[acyl-carrier-protein] S-malonyltransferase (EC 2.3.1.39), encoded by KDHFCO_09255 or KDHFCO_09475.
Subsystem: PWY-8438

- 2 H+ + 2-Oxoglutarate + L-Glutamine + 2 Reducedferredoxin => 2 L-Glutamate + 2 Oxidizedferredoxin in the cytosol. L-Glutamate:ferredoxin oxidoreductase (transaminating) (EC 1.4.7.1), encoded by KDHFCO_06165.
Subsystem: L-glutamate biosynthesis V

- H+ + NADP + 2 Reducedferredoxin => NADPH + 2 Oxidizedferredoxin in the cytosol. Ferredoxin:NADP+ oxidoreductase (EC 1.18.1.2, 1.6.7.1), encoded by KDHFCO_04090.
Subsystem: photosynthesis light reactions

- H+ + NADP + 2 Reducedferredoxin => NADPH + 2 Oxidizedferredoxin in the cytosol. Ferredoxin:NADP+ oxidoreductase (EC 1.18.1.2, 1.6.7.1), encoded by KDHFCO_04090.
Subsystem: NADPH to cytochrome c oxidase via plastocyanin

- H+ + CO2 + Acetyl-CoA + 2 Reducedferredoxin <=> Pyruvate + CoA + 2 Oxidizedferredoxin in the cytosol. pyruvate ferredoxin oxidoreductase (EC 1.2.7.1), no gene assigned.
Subsystem: PWY-8275

- H+ + CO2 + Acetyl-CoA + 2 Reducedferredoxin <=> Pyruvate + CoA + 2 Oxidizedferredoxin in the cytosol. pyruvate ferredoxin oxidoreductase (EC 1.2.7.1), no gene assigned.
Subsystem: PYR-ACCOA-FROX

- CoA + apo-ACP <=> H+ + Adenosine 3-5-bisphosphate + ACP in the cytosol. CoA:apo-[acyl-carrier-protein] pantetheinephosphotransferase (EC 2.7.8.7), encoded by KDHFCO_08845.
Subsystem: acyl carrier protein activation

- CoA + apo-ACP <=> H+ + Adenosine 3-5-bisphosphate + ACP in the cytosol. CoA:apo-[acyl-carrier-protein] pantetheinephosphotransferase (EC 2.7.8.7), encoded by KDHFCO_08845.
Subsystem: acyl carrier protein metabolism

- CoA + apo-ACP <=> H+ + Adenosine 3-5-bisphosphate + ACP in the cytosol. CoA:apo-[acyl-carrier-protein] pantetheinephosphotransferase (EC 2.7.8.7), encoded by KDHFCO_08845.
Subsystem: petrobactin biosynthesis

- H+ + NADH + Q => NAD + QH2 in the cytosol. NADH:ubiquinone oxidoreductase (EC 7.1.1.2, 1.6.5.3), encoded by KDHFCO_01890 or KDHFCO_09010 or KDHFCO_09015.
Subsystem: NADH to cytochrome bo oxidase electron transfer II

- H+ + NADH + Q => NAD + QH2 in the cytosol. NADH:ubiquinone oxidoreductase (EC 7.1.1.2, 1.6.5.3), encoded by KDHFCO_01890 or KDHFCO_09010 or KDHFCO_09015.
Subsystem: nitrate reduction VIIIb (dissimilatory)

- H+ + NADH + Q => NAD + QH2 in the cytosol. NADH:ubiquinone oxidoreductase (EC 7.1.1.2, 1.6.5.3), encoded by KDHFCO_01890 or KDHFCO_09010 or KDHFCO_09015.
Subsystem: menaquinol-4 biosynthesis II

- H2O + Cyclomaltodextrin <=> Maltodextrin in the cytosol. Cyclomaltodextrin dextrin-hydrolase (decyclizing) (EC 3.2.1.54, 3.2.1.12, 3.2.1.13), encoded by KDHFCO_03910 or KDHFCO_09670.
Subsystem: starch degradation IV

- ATP + L-Serine + tRNA(Ser) <=> PPi + 2 H+ + AMP + L-Seryl-tRNA(Ser) in the cytosol. L-Serine:tRNA(Ser) ligase (AMP-forming) (EC 6.1.1.11), encoded by KDHFCO_03825.
Subsystem: L-selenocysteine biosynthesis I (bacteria)

- ATP + L-Serine + tRNA(Ser) <=> PPi + 2 H+ + AMP + L-Seryl-tRNA(Ser) in the cytosol. L-Serine:tRNA(Ser) ligase (AMP-forming) (EC 6.1.1.11), encoded by KDHFCO_03825.
Subsystem: L-selenocysteine biosynthesis II (archaea and eukaryotes)

- Base Q + tRNA guanine <=> H+ + Guanine + tRNA queuine in the cytosol. tRNA-guanine:queuine tRNA-ribosyltransferase (EC 2.4.2.29), encoded by KDHFCO_00875.
Subsystem: queuosine biosynthesis

- Base Q + tRNA guanine <=> H+ + Guanine + tRNA queuine in the cytosol. tRNA-guanine:queuine tRNA-ribosyltransferase (EC 2.4.2.29), encoded by KDHFCO_00875.
Subsystem: queuosine biosynthesis III (queuosine salvage)

- H2O + N-Substituted aminoacyl-tRNA <=> H+ + tRNA + N-Substituted amino acid in the cytosol. Aminoacyl-tRNA aminoacylhydrolase (EC 3.1.1.29), encoded by KDHFCO_00055.
Subsystem: L-cysteine biosynthesis II (tRNA-dependent)

- UDP-galactose + MGDG <=> UDP + DGDG in the cytosol. rxn06700 (EC 2.4.1.241), encoded by KDHFCO_12565.
Subsystem: galactolipid biosynthesis I

- UDP-galactose + MGDG <=> UDP + DGDG in the cytosol. rxn06700 (EC 2.4.1.241), encoded by KDHFCO_12565.
Subsystem: galactolipid biosynthesis II

- UDP-galactose + MGDG <=> UDP + DGDG in the cytosol. rxn06700 (EC 2.4.1.241), encoded by KDHFCO_12565.
Subsystem: gala-series glycosphingolipids biosynthesis

- UDP-glucose + 1,2-Diacyl-3-O-(alpha-D-glucopyranosyl)-sn-glycerol <=> UDP + Glcalpha1->2Glcalpha1->3acyl2Gro in the cytosol. UDP-glucose:1,2-diacyl-3-O-(alpha-D-glucopyranosyl)-sn-glycerol (1->2) glucosyltransferase (EC 2.4.1.208), encoded by KDHFCO_12560.
Subsystem: alpha-diglucosyldiacylglycerol biosynthesis

- ATP + L-Glutamate + tRNA-Glu => PPi + H+ + AMP + L-Glutamyl-tRNA-Glu in the cytosol. L-Glutamate:tRNA(Glu) ligase (AMP-forming) (EC 6.1.1.17), encoded by KDHFCO_12100.
Subsystem: tetrapyrrole biosynthesis I (from glutamate)

- H+ + Undecaprenylphosphate + UDP-L-Ara4FN <=> UDP + Undecaprenyl phosphate alpha-L-Ara4FN in the cytosol. UDP-4-deoxy-4-formamido-L-arabinose:undecaprenyl-phosphate 4-deoxy-4-formamido-L-arabinosyltransferase (EC 2.4.2.53, 2.7.8.30), encoded by KDHFCO_00715.
Subsystem: polymyxin resistance

- NAD + L-Galactose <=> H+ + NADH + L-Galactono-1,4-lactone in the cytosol. L-galactose:NAD+ 1-oxidoreductase (EC 1.1.1.316), encoded by KDHFCO_00780.
Subsystem: L-ascorbate biosynthesis I (L-galactose pathway)

- H+ + NADH + 2-Formylglutarate <=> NAD + (S)-2-(Hydroxymethyl)glutarate in the cytosol. (S)-2-hydroxymethylglutarate:NAD+ oxidoreductase (EC 1.1.1.291), encoded by KDHFCO_12975.
Subsystem: nicotinate degradation III

- UDP-N-acetylglucosamine + Undecaprenylphosphate <=> UMP + Undecaprenyl diphospho N-acetyl-glucosamine in the cytosol. UDP-N-acetyl-D-glucosamine:undecaprenyl-phosphate N-acetyl-D-glucosamine phosphotransferase (EC 2.7.8.33), encoded by KDHFCO_10255.
Subsystem: enterobacterial common antigen biosynthesis

- UDP-N-acetylglucosamine + Undecaprenylphosphate <=> UMP + Undecaprenyl diphospho N-acetyl-glucosamine in the cytosol. UDP-N-acetyl-D-glucosamine:undecaprenyl-phosphate N-acetyl-D-glucosamine phosphotransferase (EC 2.7.8.33), encoded by KDHFCO_10255.
Subsystem: H. pylori 26695 O-antigen biosynthesis

- UDP-N-acetylglucosamine + Undecaprenylphosphate <=> UMP + Undecaprenyl diphospho N-acetyl-glucosamine in the cytosol. UDP-N-acetyl-D-glucosamine:undecaprenyl-phosphate N-acetyl-D-glucosamine phosphotransferase (EC 2.7.8.33), encoded by KDHFCO_10255.
Subsystem: Escherichia coli serotype O:86 O antigen biosynthesis

- UDP-N-acetylglucosamine + Undecaprenylphosphate <=> UMP + Undecaprenyl diphospho N-acetyl-glucosamine in the cytosol. UDP-N-acetyl-D-glucosamine:undecaprenyl-phosphate N-acetyl-D-glucosamine phosphotransferase (EC 2.7.8.33), encoded by KDHFCO_10255.
Subsystem: Escherichia coli serotype O:104 O antigen biosynthesis

- UDP-N-acetylglucosamine + Undecaprenylphosphate <=> UMP + Undecaprenyl diphospho N-acetyl-glucosamine in the cytosol. UDP-N-acetyl-D-glucosamine:undecaprenyl-phosphate N-acetyl-D-glucosamine phosphotransferase (EC 2.7.8.33), encoded by KDHFCO_10255.
Subsystem: Escherichia coli serotype O:9a O antigen biosynthesis

- UDP-N-acetylglucosamine + Undecaprenylphosphate <=> UMP + Undecaprenyl diphospho N-acetyl-glucosamine in the cytosol. UDP-N-acetyl-D-glucosamine:undecaprenyl-phosphate N-acetyl-D-glucosamine phosphotransferase (EC 2.7.8.33), encoded by KDHFCO_10255.
Subsystem: Salmonella enterica serotype O:54 O antigen biosynthesis

- UDP-N-acetylglucosamine + Undecaprenylphosphate <=> UMP + Undecaprenyl diphospho N-acetyl-glucosamine in the cytosol. UDP-N-acetyl-D-glucosamine:undecaprenyl-phosphate N-acetyl-D-glucosamine phosphotransferase (EC 2.7.8.33), encoded by KDHFCO_10255.
Subsystem: Escherichia coli serotype O:77/Salmonella enterica serotype O:6,14 O antigen biosynthesis

- UDP-N-acetylglucosamine + Undecaprenylphosphate <=> UMP + Undecaprenyl diphospho N-acetyl-glucosamine in the cytosol. UDP-N-acetyl-D-glucosamine:undecaprenyl-phosphate N-acetyl-D-glucosamine phosphotransferase (EC 2.7.8.33), encoded by KDHFCO_10255.
Subsystem: Salmonella enterica serotype O:18 O antigen biosynthesis

- UDP-N-acetylglucosamine + Undecaprenylphosphate <=> UMP + Undecaprenyl diphospho N-acetyl-glucosamine in the cytosol. UDP-N-acetyl-D-glucosamine:undecaprenyl-phosphate N-acetyl-D-glucosamine phosphotransferase (EC 2.7.8.33), encoded by KDHFCO_10255.
Subsystem: Escherichia coli serotype O:85/Salmonella enterica serotype O:17 O antigen biosynthesis

- UDP-N-acetylglucosamine + Undecaprenylphosphate <=> UMP + Undecaprenyl diphospho N-acetyl-glucosamine in the cytosol. UDP-N-acetyl-D-glucosamine:undecaprenyl-phosphate N-acetyl-D-glucosamine phosphotransferase (EC 2.7.8.33), encoded by KDHFCO_10255.
Subsystem: Salmonella enterica serotype O:6,7 O antigen biosynthesis

- UDP-N-acetylglucosamine + Undecaprenylphosphate <=> UMP + Undecaprenyl diphospho N-acetyl-glucosamine in the cytosol. UDP-N-acetyl-D-glucosamine:undecaprenyl-phosphate N-acetyl-D-glucosamine phosphotransferase (EC 2.7.8.33), encoded by KDHFCO_10255.
Subsystem: Escherichia coli serotype O:15 O antigen biosynthesis

- UDP-N-acetylglucosamine + Undecaprenylphosphate <=> UMP + Undecaprenyl diphospho N-acetyl-glucosamine in the cytosol. UDP-N-acetyl-D-glucosamine:undecaprenyl-phosphate N-acetyl-D-glucosamine phosphotransferase (EC 2.7.8.33), encoded by KDHFCO_10255.
Subsystem: Escherichia coli serotype O:7 O antigen biosynthesis

- UDP-N-acetylglucosamine + Undecaprenylphosphate <=> UMP + Undecaprenyl diphospho N-acetyl-glucosamine in the cytosol. UDP-N-acetyl-D-glucosamine:undecaprenyl-phosphate N-acetyl-D-glucosamine phosphotransferase (EC 2.7.8.33), encoded by KDHFCO_10255.
Subsystem: Escherichia coli serotype O:8 O antigen biosynthesis

- UDP-N-acetylglucosamine + Undecaprenylphosphate <=> UMP + Undecaprenyl diphospho N-acetyl-glucosamine in the cytosol. UDP-N-acetyl-D-glucosamine:undecaprenyl-phosphate N-acetyl-D-glucosamine phosphotransferase (EC 2.7.8.33), encoded by KDHFCO_10255.
Subsystem: Escherichia coli serotype O:55/Salmonella enterica serotype O:50 O antigen biosynthesis

- UDP-N-acetylglucosamine + Undecaprenylphosphate <=> UMP + Undecaprenyl diphospho N-acetyl-glucosamine in the cytosol. UDP-N-acetyl-D-glucosamine:undecaprenyl-phosphate N-acetyl-D-glucosamine phosphotransferase (EC 2.7.8.33), encoded by KDHFCO_10255.
Subsystem: Escherichia coli serotype O:56 O antigen biosynthesis

- UDP-N-acetylglucosamine + Undecaprenylphosphate <=> UMP + Undecaprenyl diphospho N-acetyl-glucosamine in the cytosol. UDP-N-acetyl-D-glucosamine:undecaprenyl-phosphate N-acetyl-D-glucosamine phosphotransferase (EC 2.7.8.33), encoded by KDHFCO_10255.
Subsystem: Escherichia coli serotype O:107 O antigen biosynthesis

- UDP-N-acetylglucosamine + Undecaprenylphosphate <=> UMP + Undecaprenyl diphospho N-acetyl-glucosamine in the cytosol. UDP-N-acetyl-D-glucosamine:undecaprenyl-phosphate N-acetyl-D-glucosamine phosphotransferase (EC 2.7.8.33), encoded by KDHFCO_10255.
Subsystem: Escherichia coli serotype O:117 O antigen biosynthesis

- UDP-N-acetylglucosamine + Undecaprenylphosphate <=> UMP + Undecaprenyl diphospho N-acetyl-glucosamine in the cytosol. UDP-N-acetyl-D-glucosamine:undecaprenyl-phosphate N-acetyl-D-glucosamine phosphotransferase (EC 2.7.8.33), encoded by KDHFCO_10255.
Subsystem: Escherichia coli serotype O:111/Salmonella enterica serotype O:35 O antigen biosynthesis

- UDP-N-acetylglucosamine + Undecaprenylphosphate <=> UMP + Undecaprenyl diphospho N-acetyl-glucosamine in the cytosol. UDP-N-acetyl-D-glucosamine:undecaprenyl-phosphate N-acetyl-D-glucosamine phosphotransferase (EC 2.7.8.33), encoded by KDHFCO_10255.
Subsystem: Escherichia coli serotype O:128 O antigen biosynthesis

- UDP-N-acetylglucosamine + Undecaprenylphosphate <=> UMP + Undecaprenyl diphospho N-acetyl-glucosamine in the cytosol. UDP-N-acetyl-D-glucosamine:undecaprenyl-phosphate N-acetyl-D-glucosamine phosphotransferase (EC 2.7.8.33), encoded by KDHFCO_10255.
Subsystem: Escherichia coli serotype O:157/Salmonella enterica serotype O:30 O antigen biosynthesis

- UDP-N-acetylglucosamine + Undecaprenylphosphate <=> UMP + Undecaprenyl diphospho N-acetyl-glucosamine in the cytosol. UDP-N-acetyl-D-glucosamine:undecaprenyl-phosphate N-acetyl-D-glucosamine phosphotransferase (EC 2.7.8.33), encoded by KDHFCO_10255.
Subsystem: Escherichia coli serotype O:152 O antigen biosynthesis

- UDP-N-acetylglucosamine + Undecaprenylphosphate <=> UMP + Undecaprenyl diphospho N-acetyl-glucosamine in the cytosol. UDP-N-acetyl-D-glucosamine:undecaprenyl-phosphate N-acetyl-D-glucosamine phosphotransferase (EC 2.7.8.33), encoded by KDHFCO_10255.
Subsystem: Salmonella enterica serotype O:13 O antigen biosynthesis

- UDP-N-acetylglucosamine + Undecaprenylphosphate <=> UMP + Undecaprenyl diphospho N-acetyl-glucosamine in the cytosol. UDP-N-acetyl-D-glucosamine:undecaprenyl-phosphate N-acetyl-D-glucosamine phosphotransferase (EC 2.7.8.33), encoded by KDHFCO_10255.
Subsystem: Escherichia coli serotype O:127 O antigen biosynthesis

- UDP-N-acetylglucosamine + Undecaprenylphosphate <=> UMP + Undecaprenyl diphospho N-acetyl-glucosamine in the cytosol. UDP-N-acetyl-D-glucosamine:undecaprenyl-phosphate N-acetyl-D-glucosamine phosphotransferase (EC 2.7.8.33), encoded by KDHFCO_10255.
Subsystem: Shigella boydii serotype 6 O antigen biosynthesis

- UDP-N-acetylglucosamine + Undecaprenylphosphate <=> UMP + Undecaprenyl diphospho N-acetyl-glucosamine in the cytosol. UDP-N-acetyl-D-glucosamine:undecaprenyl-phosphate N-acetyl-D-glucosamine phosphotransferase (EC 2.7.8.33), encoded by KDHFCO_10255.
Subsystem: Escherichia coli serotype O:169 O antigen biosynthesis

- UDP-N-acetylglucosamine + Undecaprenylphosphate <=> UMP + Undecaprenyl diphospho N-acetyl-glucosamine in the cytosol. UDP-N-acetyl-D-glucosamine:undecaprenyl-phosphate N-acetyl-D-glucosamine phosphotransferase (EC 2.7.8.33), encoded by KDHFCO_10255.
Subsystem: Escherichia coli serotype O:183/Shigella boydii serotype O:10 O antigen biosynthesis

- UDP-N-acetylglucosamine + Undecaprenylphosphate <=> UMP + Undecaprenyl diphospho N-acetyl-glucosamine in the cytosol. UDP-N-acetyl-D-glucosamine:undecaprenyl-phosphate N-acetyl-D-glucosamine phosphotransferase (EC 2.7.8.33), encoded by KDHFCO_10255.
Subsystem: Escherichia coli serotype O:21/Salmonella enterica serotype O:38 O antigen biosynthesis

- UDP-N-acetylglucosamine + Undecaprenylphosphate <=> UMP + Undecaprenyl diphospho N-acetyl-glucosamine in the cytosol. UDP-N-acetyl-D-glucosamine:undecaprenyl-phosphate N-acetyl-D-glucosamine phosphotransferase (EC 2.7.8.33), encoded by KDHFCO_10255.
Subsystem: Salmonella enterica serotype O:39 O antigen biosynthesis

- UDP-N-acetylglucosamine + Undecaprenylphosphate <=> UMP + Undecaprenyl diphospho N-acetyl-glucosamine in the cytosol. UDP-N-acetyl-D-glucosamine:undecaprenyl-phosphate N-acetyl-D-glucosamine phosphotransferase (EC 2.7.8.33), encoded by KDHFCO_10255.
Subsystem: Escherichia coli serotype O:1B/Salmonella enterica serotype O:42 O antigen biosynthesis

- UDP-N-acetylglucosamine + Undecaprenylphosphate <=> UMP + Undecaprenyl diphospho N-acetyl-glucosamine in the cytosol. UDP-N-acetyl-D-glucosamine:undecaprenyl-phosphate N-acetyl-D-glucosamine phosphotransferase (EC 2.7.8.33), encoded by KDHFCO_10255.
Subsystem: Escherichia coli serotype O:71/Salmonella enterica serotype O:28ac O antigen biosynthesis

- UDP-N-acetylglucosamine + Undecaprenylphosphate <=> UMP + Undecaprenyl diphospho N-acetyl-glucosamine in the cytosol. UDP-N-acetyl-D-glucosamine:undecaprenyl-phosphate N-acetyl-D-glucosamine phosphotransferase (EC 2.7.8.33), encoded by KDHFCO_10255.
Subsystem: Escherichia coli serotype O:51/Salmonella enterica serotype O:57 O antigen biosynthesis

- UDP-N-acetylglucosamine + Undecaprenylphosphate <=> UMP + Undecaprenyl diphospho N-acetyl-glucosamine in the cytosol. UDP-N-acetyl-D-glucosamine:undecaprenyl-phosphate N-acetyl-D-glucosamine phosphotransferase (EC 2.7.8.33), encoded by KDHFCO_10255.
Subsystem: Escherichia coli serotype O:177 O antigen biosynthesis

- UDP-N-acetylglucosamine + Undecaprenylphosphate <=> UMP + Undecaprenyl diphospho N-acetyl-glucosamine in the cytosol. UDP-N-acetyl-D-glucosamine:undecaprenyl-phosphate N-acetyl-D-glucosamine phosphotransferase (EC 2.7.8.33), encoded by KDHFCO_10255.
Subsystem: Escherichia coli serotype O:9 O antigen biosynthesis

- UDP-N-acetylglucosamine + Undecaprenylphosphate <=> UMP + Undecaprenyl diphospho N-acetyl-glucosamine in the cytosol. UDP-N-acetyl-D-glucosamine:undecaprenyl-phosphate N-acetyl-D-glucosamine phosphotransferase (EC 2.7.8.33), encoded by KDHFCO_10255.
Subsystem: Escherichia coli serotype O:2 O antigen biosynthesis

- UDP-N-acetylglucosamine + Undecaprenylphosphate <=> UMP + Undecaprenyl diphospho N-acetyl-glucosamine in the cytosol. UDP-N-acetyl-D-glucosamine:undecaprenyl-phosphate N-acetyl-D-glucosamine phosphotransferase (EC 2.7.8.33), encoded by KDHFCO_10255.
Subsystem: Escherichia coli serotype O:50 O antigen biosynthesis

- UDP-N-acetylglucosamine + Undecaprenylphosphate <=> UMP + Undecaprenyl diphospho N-acetyl-glucosamine in the cytosol. UDP-N-acetyl-D-glucosamine:undecaprenyl-phosphate N-acetyl-D-glucosamine phosphotransferase (EC 2.7.8.33), encoded by KDHFCO_10255.
Subsystem: Escherichia coli serotype O:149/Shigella boydii serotype O1 O antigen biosynthesis

- UDP-N-acetylglucosamine + Undecaprenylphosphate <=> UMP + Undecaprenyl diphospho N-acetyl-glucosamine in the cytosol. UDP-N-acetyl-D-glucosamine:undecaprenyl-phosphate N-acetyl-D-glucosamine phosphotransferase (EC 2.7.8.33), encoded by KDHFCO_10255.
Subsystem: Escherichia coli serotype O:52 O antigen biosynthesis

- UDP-N-acetylglucosamine + Undecaprenylphosphate <=> UMP + Undecaprenyl diphospho N-acetyl-glucosamine in the cytosol. UDP-N-acetyl-D-glucosamine:undecaprenyl-phosphate N-acetyl-D-glucosamine phosphotransferase (EC 2.7.8.33), encoded by KDHFCO_10255.
Subsystem: Escherichia coli serotype O:49 O antigen biosynthesis

- branching glycogen => Glycogen in the cytosol. 1,4-alpha-glucan branching enzyme (glycogen -> bglycogen) (EC 2.4.1.18), encoded by KDHFCO_00840.
- Amylose <=> Glycogen in the cytosol. 1,4-alpha-glucan branching enzyme (EC 2.4.1.18), encoded by KDHFCO_00840.
Subsystem: glycogen biosynthesis II (from UDP-D-Glucose)

- H2O + Pyruvate + Ubiquinone-8 => CO2 + Acetate + Ubiquinol-8 in the cytosol. pyruvic (cytochrome b1) dehydrogenase (EC 1.2.5.1, 1.2.2.2), encoded by KDHFCO_06690 or KDHFCO_06850 or KDHFCO_12040.
Subsystem: pyruvate to cytochrome bo oxidase electron transfer

- NAD + CoA + ACTN => H+ + NADH + Acetyl-CoA + Acetaldehyde in the cytosol. acetyl-CoA:acetoin O-acetyltransferase (EC 2.3.1.190), encoded by KDHFCO_00395 and KDHFCO_00400.
Subsystem: acetoin degradation

- H+ + L-Malate => CO2 + L-Lactate in the cytosol. malolactic enzyme (EC 4.1.1.101), encoded by KDHFCO_08495.
Subsystem: L-malate degradation I

- L-Proline + Ubiquinone-8 => H+ + 1-Pyrroline-5-carboxylate + Ubiquinol-8 in the cytosol. proline oxidase (EC 1.5.1.2), encoded by KDHFCO_10730.
Subsystem: proline to cytochrome bo oxidase electron transfer

- L-Proline + Ubiquinone-8 => H+ + 1-Pyrroline-5-carboxylate + Ubiquinol-8 in the cytosol. proline oxidase (EC 1.5.1.2), encoded by KDHFCO_10730.
Subsystem: (5R)-carbapenem carboxylate biosynthesis

- H+ + NADH + O2 + phenazine-1-carboxylic acid <=> H2O + CO2 + NAD + 1-hydroxyphenazine in the cytosol. 1-hydroxyphenazine synthase (EC 1.14.13.218), encoded by KDHFCO_08510.
Subsystem: 4-toluenecarboxylate degradation

- H+ + NADH + O2 + phenazine-1-carboxylic acid <=> H2O + CO2 + NAD + 1-hydroxyphenazine in the cytosol. 1-hydroxyphenazine synthase (EC 1.14.13.218), encoded by KDHFCO_08510.
Subsystem: L-carnitine degradation I

- H+ + NADH + O2 + phenazine-1-carboxylic acid <=> H2O + CO2 + NAD + 1-hydroxyphenazine in the cytosol. 1-hydroxyphenazine synthase (EC 1.14.13.218), encoded by KDHFCO_08510.
Subsystem: citrate lyase activation

- H+ + NADH + O2 + phenazine-1-carboxylic acid <=> H2O + CO2 + NAD + 1-hydroxyphenazine in the cytosol. 1-hydroxyphenazine synthase (EC 1.14.13.218), encoded by KDHFCO_08510.
Subsystem: citrate degradation

- H+ + Glycyl-tRNA(Gly) + Undecaprenyl-diphospho-N-acetylmuramoyl-(N-acetylglucosamine)-L-alanyl-D-isoglutaminyl-L-lysyl-D-alanyl-D-alanine <=> tRNA(Gly) + Und-PP-MurNAc-(GlcNAc)-L-Ala-D-isoglutaminyl-L-Lys-(Gly)-D-Ala-D-Ala in the cytosol. glycyl-tRNA:undecaprenyl-diphospho-N-acetylmuramoyl-(N-acetylglucosamine)-L-alanyl-D-isoglutaminyl-L-lysyl-D-alanyl-D-alanine N6-glycyltransferase (EC 2.3.2.16), no gene assigned.
Subsystem: peptidoglycan cross-bridge biosynthesis I (S. aureus)

- H+ + Glycyl-tRNA(Gly) + Undecaprenyl-diphospho-N-acetylmuramoyl-(N-acetylglucosamine)-L-alanyl-D-isoglutaminyl-L-lysyl-D-alanyl-D-alanine <=> tRNA(Gly) + Und-PP-MurNAc-(GlcNAc)-L-Ala-D-isoglutaminyl-L-Lys-(Gly)-D-Ala-D-Ala in the cytosol. glycyl-tRNA:undecaprenyl-diphospho-N-acetylmuramoyl-(N-acetylglucosamine)-L-alanyl-D-isoglutaminyl-L-lysyl-D-alanyl-D-alanine N6-glycyltransferase (EC 2.3.2.16), no gene assigned.
Subsystem: peptidoglycan cross-bridge biosynthesis III (Enterococcus faecalis)

- L-Methionine + 2-Oxo acid <=> H+ + 4-methylthio 2-oxobutyrate + L-Amino acid in the cytosol. L-methionine:2-oxo-acid aminotransferase (EC 2.6.1.88), encoded by KDHFCO_00365.
Subsystem: L-homomethionine biosynthesis

- L-Methionine + 2-Oxo acid <=> H+ + 4-methylthio 2-oxobutyrate + L-Amino acid in the cytosol. L-methionine:2-oxo-acid aminotransferase (EC 2.6.1.88), encoded by KDHFCO_00365.
Subsystem: dimethylsulfoniopropanoate biosynthesis III (algae and phytoplankton)

- NAD + D-mannitol-1-phosphate <=> H+ + NADH + 6-O-phosphonato-beta-D-fructofuranose in the cytosol. D-Mannitol-1-phosphate:NAD+ 5-oxidoreductase (EC 1.1.1.17), encoded by KDHFCO_00155.
Subsystem: L-sorbose degradation

- NAD + D-mannitol-1-phosphate <=> H+ + NADH + 6-O-phosphonato-beta-D-fructofuranose in the cytosol. D-Mannitol-1-phosphate:NAD+ 5-oxidoreductase (EC 1.1.1.17), encoded by KDHFCO_00155.
Subsystem: D-sorbitol degradation II

- 2-Oxoglutarate + (2S,4R)-2-amino-4-hydroxypentanedioate <=> L-Glutamate + (2R)-2-hydroxy-4-oxopentanedioate in the cytosol. L-erythro-4-Hydroxyglutamate:2-oxoglutarate aminotransferase (EC 2.6.1.1), encoded by KDHFCO_00365 or KDHFCO_00920 or KDHFCO_10455.
Subsystem: trans-4-hydroxy-L-proline degradation I

- NAD + (2R)-3-hydroxy-2-methylpropanoate <=> H+ + NADH + (2S)-2-methyl-3-oxopropanoate in the cytosol. 3-Hydroxy-2-methylpropanoate:NAD+ oxidoreductase (EC 1.1.1.31), encoded by KDHFCO_12975.
Subsystem: methyl ketone biosynthesis (engineered)

- H+ + L-methylmalonyl-CoA => CO2 + Propionyl-CoA in the cytosol. methylmalonyl-CoA carboxy-lyase (EC 4.1.1.9), encoded by KDHFCO_09245.
Subsystem: conversion of succinate to propanoate

- H2O + ADP ribose 1''-phosphate => Phosphate + ADPribose in the cytosol. ADP-ribose 1''-phosphate phosphohydrolase (EC 3.1.3.84), no gene assigned.
Subsystem: tRNA splicing I

- L-Cysteine + a [ThiI sulfur-carrier protein]-L-cysteine => L-Alanine + a ThiI persulfide in the cytosol. RXN-9787 (EC 2.8.1.7), encoded by KDHFCO_02625 or KDHFCO_10230 or KDHFCO_10595.
- 2 Reducedferredoxin + a ThiI persulfide + Adenylated-ThiS-Proteins => AMP + 2 Oxidizedferredoxin + a [ThiI sulfur-carrier protein]-L-cysteine + C-terminal Gly-NH-CH(2)-C(O)SH residue in the cytosol. RXN-9788 (EC 2.8.1.7), encoded by KDHFCO_02625 or KDHFCO_10230 or KDHFCO_10595.
Subsystem: L-alanine biosynthesis III

- L-Cysteine + a [ThiI sulfur-carrier protein]-L-cysteine => L-Alanine + a ThiI persulfide in the cytosol. RXN-9787 (EC 2.8.1.7), encoded by KDHFCO_02625 or KDHFCO_10230 or KDHFCO_10595.
- 2 Reducedferredoxin + a ThiI persulfide + Adenylated-ThiS-Proteins => AMP + 2 Oxidizedferredoxin + a [ThiI sulfur-carrier protein]-L-cysteine + C-terminal Gly-NH-CH(2)-C(O)SH residue in the cytosol. RXN-9788 (EC 2.8.1.7), encoded by KDHFCO_02625 or KDHFCO_10230 or KDHFCO_10595.
Subsystem: molybdopterin biosynthesis

- L-Cysteine + a [ThiI sulfur-carrier protein]-L-cysteine => L-Alanine + a ThiI persulfide in the cytosol. RXN-9787 (EC 2.8.1.7), encoded by KDHFCO_02625 or KDHFCO_10230 or KDHFCO_10595.
- 2 Reducedferredoxin + a ThiI persulfide + Adenylated-ThiS-Proteins => AMP + 2 Oxidizedferredoxin + a [ThiI sulfur-carrier protein]-L-cysteine + C-terminal Gly-NH-CH(2)-C(O)SH residue in the cytosol. RXN-9788 (EC 2.8.1.7), encoded by KDHFCO_02625 or KDHFCO_10230 or KDHFCO_10595.
Subsystem: [2Fe-2S] iron-sulfur cluster biosynthesis

- L-Cysteine + a [ThiI sulfur-carrier protein]-L-cysteine => L-Alanine + a ThiI persulfide in the cytosol. RXN-9787 (EC 2.8.1.7), encoded by KDHFCO_02625 or KDHFCO_10230 or KDHFCO_10595.
- 2 Reducedferredoxin + a ThiI persulfide + Adenylated-ThiS-Proteins => AMP + 2 Oxidizedferredoxin + a [ThiI sulfur-carrier protein]-L-cysteine + C-terminal Gly-NH-CH(2)-C(O)SH residue in the cytosol. RXN-9788 (EC 2.8.1.7), encoded by KDHFCO_02625 or KDHFCO_10230 or KDHFCO_10595.
Subsystem: tRNA-uridine 2-thiolation and selenation (bacteria)

- L-Cysteine + a [ThiI sulfur-carrier protein]-L-cysteine => L-Alanine + a ThiI persulfide in the cytosol. RXN-9787 (EC 2.8.1.7), encoded by KDHFCO_02625 or KDHFCO_10230 or KDHFCO_10595.
- 2 Reducedferredoxin + a ThiI persulfide + Adenylated-ThiS-Proteins => AMP + 2 Oxidizedferredoxin + a [ThiI sulfur-carrier protein]-L-cysteine + C-terminal Gly-NH-CH(2)-C(O)SH residue in the cytosol. RXN-9788 (EC 2.8.1.7), encoded by KDHFCO_02625 or KDHFCO_10230 or KDHFCO_10595.
Subsystem: bis(guanylyl molybdopterin) cofactor sulfurylation

- L-Cysteine + a [ThiI sulfur-carrier protein]-L-cysteine => L-Alanine + a ThiI persulfide in the cytosol. RXN-9787 (EC 2.8.1.7), encoded by KDHFCO_02625 or KDHFCO_10230 or KDHFCO_10595.
- 2 Reducedferredoxin + a ThiI persulfide + Adenylated-ThiS-Proteins => AMP + 2 Oxidizedferredoxin + a [ThiI sulfur-carrier protein]-L-cysteine + C-terminal Gly-NH-CH(2)-C(O)SH residue in the cytosol. RXN-9788 (EC 2.8.1.7), encoded by KDHFCO_02625 or KDHFCO_10230 or KDHFCO_10595.
Subsystem: cytidylyl molybdenum cofactor sulfurylation

- H2O [cytosol] + ATP [cytosol] + (2,1-beta-D-fructan) [extracellular space] => Phosphate [cytosol] + H+ [cytosol] + ADP [cytosol] + (2,1-beta-D-fructan) [cytosol]. TRANS-RXNAVI-26732.ce.brachyexp.NYSTOSE_NYSTOSE, encoded by KDHFCO_01930 or KDHFCO_03710 or KDHFCO_10485.
Subsystem: INULIN-DEGRADATION

- 6-deoxy-1-O-phosphonato-6-sulfonato-D-fructofuranose => Glycerone-phosphate + 2-Hydroxy-3-oxopropane-1-sulfonate in the cytosol. sulfofructosephosphate aldolase (EC 4.1.2.57), encoded by KDHFCO_11230.
Subsystem: sulfoquinovose degradation I

- 6-deoxy-1-O-phosphonato-6-sulfonato-D-fructofuranose => Glycerone-phosphate + 2-Hydroxy-3-oxopropane-1-sulfonate in the cytosol. sulfofructosephosphate aldolase (EC 4.1.2.57), encoded by KDHFCO_11230.
Subsystem: sulfoquinovose degradation VI

- Fe2+ + Coproporphyrin III => 2 H+ + Fe-coproporphyrin III in the cytosol. coproporphyrin ferrochelatase (EC 4.99.1.9), encoded by KDHFCO_04890.
Subsystem: heme b biosynthesis IV (Gram-positive bacteria)

- 9 H2O + Xylan-b-1-4-e0 => 10 Xylose in the extracellular space. Extracellular xylooligosaccharide degradation (EC 3.2.1.37), encoded by KDHFCO_06905.
Subsystem: (1,4)-beta-D-xylan degradation